# De Novo Triacylglycerol Biosynthesis TG(20:0/20:4(5Z,8Z,11Z,14Z)/18:1(11Z)) (PW154549)

Organism: Bos taurus
Category: Metabolic
Propagated by homology from PW020129

## Description
A triglyceride (TG, triacylglycerol, TAG, or triacylglyceride) is an ester derived from glycerol and three fatty acids. Triglycerides are the main constituents of body fat in humans and other animals, as well as vegetable fat. They are also present in the blood to enable the bidirectional transference of adipose fat and blood glucose from the liver, and are a major component of human skin oils. (Wikipedia) De novo biosynthesis of triglycerides is also known as the phosphatidic acid pathway, and it is mainly associated with the liver and adipose tissue. All membrane-localized enzymes are coloured dark green in the image. First, dihydroxyacetone phosphate (or glycerone phosphate) from glycolysis is used by the cytosolic enzyme glycerol-3-phosphate dehydrogenase [NAD(+)] to synthesize sn-glycerol 3-phosphate. Second, the mitochondrial outer membrane enzyme glycerol-3-phosphate acyltransferase esterifies an acyl-group to the sn-1 position of sn-glycerol 3-phosphate to form 1-acyl-sn-glycerol 3-phosphate (lysophosphatidic acid or LPA). The next three steps are localized to the endoplasmic reticulum membrane. The enzyme 1-acyl-sn-glycerol-3-phosphate acyltransferase converts LPA into phosphatidic acid (1,2-diacyl-sn-glycerol 3-phosphate) by esterifying an acyl-group to the sn-2 position of the glycerol backbone. Next, magnesium-dependent phosphatidate phosphatase catalyzes the conversion of phosphatidic acid into diacylglycerol. Last, the enzyme diacylglycerol O-acyltransferase synthesizes triacylglycerol from diacylglycerol and a fatty acyl-CoA.

## Proteins
Glycerol-3-phosphate dehydrogenase [NAD(+)], cytoplasmic (GPD1, Q5EA88)

## Metabolites
Arachidonyl-CoA; cis-Vaccenoyl-CoA; Coenzyme A; DG(20:0/20:4(5Z,8Z,11Z,14Z)/0:0); Dihydroxyacetone phosphate; Eicosanoyl-CoA; Glycerol 3-phosphate; Hydrogen Ion; LysoPA(20:0/0:0); NAD; NADH; PA(20:0/20:4(5Z,8Z,11Z,14Z)); Phosphate; TG(20:0/20:4(5Z,8Z,11Z,14Z)/18:1(11Z)); Water

## Reactions among these elements
1. Dihydroxyacetone phosphate + NADH => Glycerol 3-phosphate + NAD; catalyst: Glycerol-3-phosphate dehydrogenase [NAD(+)], cytoplasmic (GPD1)
2. Eicosanoyl-CoA + Glycerol 3-phosphate => Coenzyme A + LysoPA(20:0/0:0); catalyst: Glycerol-3-phosphate acyltransferase (GNPAT)
3. LysoPA(20:0/0:0) + Arachidonyl-CoA => Coenzyme A + PA(20:0/20:4(5Z,8Z,11Z,14Z)); catalyst: 1-Acyl-sn-glycerol-3-phosphate acyltransferase (AGPAT1)
4. PA(20:0/20:4(5Z,8Z,11Z,14Z)) + Water => DG(20:0/20:4(5Z,8Z,11Z,14Z)/0:0) + Phosphate; catalyst: Phosphatidate phosphatase
5. DG(20:0/20:4(5Z,8Z,11Z,14Z)/0:0) + cis-Vaccenoyl-CoA => TG(20:0/20:4(5Z,8Z,11Z,14Z)/18:1(11Z)) + Coenzyme A; catalyst: Diacylglycerol O-acyltransferase